A KEGG organism pathway
Organism: Listeria ivanovii subsp. londoniensis WSLC 30167 (Prokaryotes > Bacteria > Bacilli > Listeria)
The steps and any description are KEGG's general ones. This genome's genes are matched to them by orthology.

## Reactions
- Phosphatidate => CDP-diacylglycerol. CTP + Phosphatidate <=> Diphosphate + CDP-diacylglycerol (R01799, EC 2.7.7.41). Catalysed by phosphatidate cytidylyltransferase: JL58_06845.
- 1,2-Diacyl-sn-glycerol => Phosphatidate. ATP + 1,2-Diacyl-sn-glycerol <=> ADP + Phosphatidate (R02240, EC 2.7.1.107). Catalysed by diacylglycerol kinase (ATP): JL58_09315.
- Phosphatidylcholine => Choline phosphate + 1,2-Diacyl-sn-glycerol. Phosphatidylcholine + H2O <=> 1,2-Diacyl-sn-glycerol + Choline phosphate (R01312, EC 3.1.4.3). Catalysed by phospholipase C: JL58_01080, JL58_06435.
- sn-Glycero-3-phosphocholine => sn-Glycerol 3-phosphate + Choline. sn-Glycero-3-phosphocholine + H2O <=> Choline + sn-Glycerol 3-phosphate (R01030, EC 3.1.4.46). Catalysed by glycerophosphoryl diester phosphodiesterase: JL58_03080, JL58_06730.
- sn-Glycerol 3-phosphate <=> Glycerone phosphate. sn-Glycerol 3-phosphate + NAD+ <=> Glycerone phosphate + NADH + H+ (R00842, EC 1.1.1.94). Catalysed by glycerol-3-phosphate dehydrogenase (NAD(P)+): gpsA (JL58_10295).
- 1-Acyl-sn-glycerol 3-phosphate => Phosphatidate. Phosphatidate + CoA <=> 1-Acyl-sn-glycerol 3-phosphate + Acyl-CoA (R02241, EC 2.3.1.51). Catalysed by 1-acyl-sn-glycerol-3-phosphate acyltransferase: JL58_08635.
- sn-Glycerol 1-phosphate => Heptaprenylglyceryl phosphate. sn-Glycerol 1-phosphate + all-trans-Heptaprenyl diphosphate <=> Heptaprenylglyceryl phosphate + Diphosphate (R12699, EC 2.5.1.-). Catalysed by heptaprenylglyceryl phosphate synthase: JL58_09350.
- Heptaprenylglycerol => Diacetylheptaprenylglycerol. Heptaprenylglycerol + 2 Acetyl-CoA <=> Diacetylheptaprenylglycerol + 2 CoA (R12701, EC 2.3.1.-). Catalysed by heptaprenylglycerol acetyltransferase: JL58_12815.
- sn-Glycerol 3-phosphate <=> Glycerone phosphate. sn-Glycerol 3-phosphate + NADP+ <=> Glycerone phosphate + NADPH + H+ (R00844, EC 1.1.1.94). Catalysed by glycerol-3-phosphate dehydrogenase (NAD(P)+): gpsA.
- sn-Glycerol 3-phosphate <=> Glycerone phosphate. sn-Glycerol 3-phosphate + FAD <=> Glycerone phosphate + FADH2 (R00848, EC 1.1.5.3). Catalysed by glycerol-3-phosphate dehydrogenase: JL58_06735.
- sn-Glycerol 3-phosphate => CDP-glycerol. CTP + sn-Glycerol 3-phosphate <=> Diphosphate + CDP-glycerol (R00856, EC 2.7.7.39). Catalysed by glycerol-3-phosphate cytidylyltransferase: JL58_05705.
- sn-Glycerol 3-phosphate => 1-Acyl-sn-glycerol 3-phosphate. Acyl phosphate + sn-Glycerol 3-phosphate <=> 1-Acyl-sn-glycerol 3-phosphate + Orthophosphate (R12241, EC 2.3.1.275). Catalysed by acyl phosphate:glycerol-3-phosphate acyltransferase: JL58_06695.
- Phosphatidylethanolamine => Ethanolamine phosphate + 1,2-Diacyl-sn-glycerol. Phosphatidylethanolamine + H2O <=> 1,2-Diacyl-sn-glycerol + Ethanolamine phosphate (R02052, EC 3.1.4.3). Catalysed by phospholipase C: JL58_01080, JL58_06435.
- Ethanolamine <=> Acetaldehyde. Ethanolamine <=> Acetaldehyde + Ammonia (R00749, EC 4.3.1.7). Catalysed by ethanolamine ammonia-lyase large subunit: JL58_05995; ethanolamine ammonia-lyase small subunit: JL58_06000; ethanolamine utilization protein EutA: JL58_05990.
- sn-Glycero-3-phosphoethanolamine => Ethanolamine + sn-Glycerol 3-phosphate. sn-Glycero-3-phosphoethanolamine + H2O <=> Ethanolamine + sn-Glycerol 3-phosphate (R01470, EC 3.1.4.46). Catalysed by glycerophosphoryl diester phosphodiesterase: JL58_03080, JL58_06730.
- CDP-diacylglycerol => Phosphatidylglycerophosphate. CDP-diacylglycerol + sn-Glycerol 3-phosphate <=> CMP + Phosphatidylglycerophosphate (R01801, EC 2.7.8.5). Catalysed by CDP-diacylglycerol---glycerol-3-phosphate 3-phosphatidyltransferase: JL58_07245.
- Phosphatidylglycerophosphate => Phosphatidylglycerol. Phosphatidylglycerophosphate + H2O <=> Phosphatidylglycerol + Orthophosphate (R02029, EC 3.1.3.27). Catalysed by phosphatidylglycerophosphatase: JL58_07815.
- Phosphatidylglycerol => 1,2-Diacyl-sn-glycerol + 1,2-Diacyl-sn-glycerol. Phosphatidylglycerol + H2O <=> 1,2-Diacyl-sn-glycerol + sn-Glycerol 3-phosphate (R02027, EC 3.1.4.3). Catalysed by phospholipase C: JL58_01080, JL58_06435.
- Phosphatidylglycerol => Cardiolipin. 2 Phosphatidylglycerol <=> Cardiolipin + Glycerol (R07390, EC 2.7.8.-). Catalysed by cardiolipin synthase A/B: JL58_00225, JL58_12930.

The pathway described above: Glycerophospholipid metabolism - Listeria ivanovii subsp. londoniensis WSLC 30167
KEGG pathway lia00564
Class: Metabolism > Lipid metabolism
